One subsystem of Model Exported from COBRA Toolbox (emilpaulitz/PCM), a genome-scale metabolic model of an organism or community that the file does not name: 9 reactions and 4 genes.

1. dimethylallyltranstransferase_d0, EC 2.5.1.1
   [PR0101] Isopentenyl_diphosphate + Dimethylallyl_diphosphate → Diphosphate, Pyrophosphate + Geranyl_diphosphate  (chloroplast)

2. 2-C-methyl-D-erythritol_4-phosphate_cytidylyltransferase (reversible), EC 2.7.7.60
   Diphosphate, Pyrophosphate + 4-Cytidine_5-diphospho-2-C-methyl-D-erythritol → H+, proton + 2-C-Methyl-D-erythritol_4-phosphate + Cytidine triphosphate  (chloroplast)

3. 1-deoxy-D-xylulose-5-phosphate_isomeroreductase (reversible), EC 1.1.1.267
   NADPH + H+, proton + 1-Deoxy-D-xylulose_5-phosphate → NADP+ + 2-C-Methyl-D-erythritol_4-phosphate  (chloroplast)
   Genes: ATN13_5G61600

4. 1-deoxy-D-xylulose-5-phosphate_isomeroreductase, EC 1.1.1.267
   NADP+ + 2-C-Methyl-D-erythritol_4-phosphate → NADPH + H+, proton + 1-Deoxy-D-xylulose_5-phosphate  (chloroplast)
   Genes: ATN13_5G61600

5. 1-deoxy-D-xylulose-5-phosphate_synthase, EC 2.2.1.7
   Pyruvate + H+, proton + Glyceraldehyde 3-phosphate → 1-Deoxy-D-xylulose_5-phosphate + CO2, carbon dioxide  (chloroplast)
   Genes: ATN13_3G30800

6. 1-deoxy-D-xylulose-5-phosphate_synthase, EC 2.2.1.7
   Pyruvate + H+, proton + Glyceraldehyde 3-phosphate → 1-Deoxy-D-xylulose_5-phosphate + CO2, carbon dioxide  (chloroplast)
   Genes: ATN13_4G22790

7. (E)-4-hydroxy-3-methylbut-2-enyl-diphosphate synthase, EC 1.17.7.1
   H+, proton + 2 Reduced ferredoxin + 2-C-Methyl-D-erythritol 2 4-cyclodiphosphate → H2O, water + 2 Oxidized ferredoxin + [PR0101] 1-Hydroxy-2-methyl-2-butenyl_4-diphosphate  (chloroplast)

8. 2-C-methyl-D-erythritol 4-phosphate cytidylyltransferase, EC 2.7.7.60
   H+, proton + 2-C-Methyl-D-erythritol_4-phosphate + Cytidine triphosphate → Diphosphate, Pyrophosphate + 4-Cytidine_5-diphospho-2-C-methyl-D-erythritol  (chloroplast)

9. CDP-ME_kinase, EC 2.7.1.148
   Adenosine 5-triphosphate + 4-Cytidine_5-diphospho-2-C-methyl-D-erythritol → Adenosine 5-diphosphate + H+, proton + 2-Phospho-4-cytidine_5-diphospho-2-C-methyl-D-erythritol  (chloroplast)
   Genes: ATN13_2G26250

Subsystem: terpenoid backbone biosynthesis, MEP/DOXP pathway